Organism: Bos taurus
Category: Metabolite Pathway / Metabolic
Propagated by homology from SMP0032888

Description
A triglyceride (TG, triacylglycerol, TAG, or triacylglyceride) is an ester derived from glycerol and three fatty acids. Triglycerides are the main constituents of body fat in humans and other animals, as well as vegetable fat. They are also present in the blood to enable the bidirectional transference of adipose fat and blood glucose from the liver, and are a major component of human skin oils. (Wikipedia) De novo biosynthesis of triglycerides is also known as the phosphatidic acid pathway, and it is mainly associated with the liver and adipose tissue. All membrane-localized enzymes are coloured dark green in the image. First, dihydroxyacetone phosphate (or glycerone phosphate) from glycolysis is used by the cytosolic enzyme glycerol-3-phosphate dehydrogenase [NAD(+)] to synthesize sn-glycerol 3-phosphate. Second, the mitochondrial outer membrane enzyme glycerol-3-phosphate acyltransferase esterifies an acyl-group to the sn-1 position of sn-glycerol 3-phosphate to form 1-acyl-sn-glycerol 3-phosphate (lysophosphatidic acid or LPA). The next three steps are localized to the endoplasmic reticulum membrane. The enzyme 1-acyl-sn-glycerol-3-phosphate acyltransferase converts LPA into phosphatidic acid (1,2-diacyl-sn-glycerol 3-phosphate) by esterifying an acyl-group to the sn-2 position of the glycerol backbone. Next, magnesium-dependent phosphatidate phosphatase catalyzes the conversion of phosphatidic acid into diacylglycerol. Last, the enzyme diacylglycerol O-acyltransferase synthesizes triacylglycerol from diacylglycerol and a fatty acyl-CoA.

Reactions among these elements
1. Dihydroxyacetone phosphate + NADH => Glycerol 3-phosphate + NAD; enzyme: Glycerol-3-phosphate dehydrogenase [NAD(+)], cytoplasmic (GPD1)
2. Palmitoleyl-CoA + Glycerol 3-phosphate => Coenzyme A + LysoPA(16:1(9Z)/0:0); enzyme: Glycerol-3-phosphate acyltransferase (GNPAT), glycerol-3-phosphate acyltransferase
3. LysoPA(16:1(9Z)/0:0) + Dihomo-γ-Linolenoyl-CoA => Coenzyme A + PA(16:1(9Z)/20:3(8Z,11Z,14Z)); enzyme: 1-Acyl-sn-glycerol-3-phosphate acyltransferase (AGPAT1)
4. PA(16:1(9Z)/20:3(8Z,11Z,14Z)) + Water => DG(16:1(9Z)/20:3(8Z,11Z,14Z)/0:0) + Phosphate; enzyme: Phosphatidate phosphatase
5. DG(16:1(9Z)/20:3(8Z,11Z,14Z)/0:0) + Palmitoleyl-CoA => TG(16:1(9Z)/20:3(8Z,11Z,14Z)/16:1(9Z)) + Coenzyme A; enzyme: Diacylglycerol O-acyltransferase

Proteins
Glycerol-3-phosphate dehydrogenase [NAD(+)], cytoplasmic (GPD1, Q5EA88)

Metabolites
Coenzyme A; DG(16:1(9Z)/20:3(8Z,11Z,14Z)/0:0); Dihomo-γ-Linolenoyl-CoA; Dihydroxyacetone phosphate; Glycerol 3-phosphate; Hydrogen Ion; LysoPA(16:1(9Z)/0:0); NAD; NADH; PA(16:1(9Z)/20:3(8Z,11Z,14Z)); Palmitoleyl-CoA; Phosphate; TG(16:1(9Z)/20:3(8Z,11Z,14Z)/16:1(9Z)); Water

References
PMID 16305752, PMID 16276094, PMID 11860120, PMID 19393038, PMID 11827942, PMID 12077321

Pathway: De Novo Triacylglycerol Biosynthesis TG(16:1(9Z)/20:3(8Z,11Z,14Z)/16:1(9Z)) (SMP0159322)